# Biosynthesis of nucleotide sugars - Achromobacter seleniivolatilans
KEGG pathway asel01250
Organism: Achromobacter seleniivolatilans (Prokaryotes > Bacteria > Betaproteobacteria > Achromobacter)
The steps and any description are KEGG's general ones. This genome's genes are matched to them by orthology.
Class: Pathway map

## UDP-MurNAc biosynthesis, Fru-6P => UDP-MurNAc (module M00995, complete in this genome)
1. D-Fructose 6-phosphate => D-Glucosamine 6-phosphate. L-Glutamine + D-Fructose 6-phosphate <=> L-Glutamate + D-Glucosamine 6-phosphate (R00768, EC 2.6.1.16). Catalysed by glutamine---fructose-6-phosphate transaminase (isomerizing): glmS (RAS12_20560).
2. D-Glucosamine 6-phosphate => alpha-D-Glucosamine 1-phosphate. alpha-D-Glucosamine 1-phosphate <=> D-Glucosamine 6-phosphate (R02060, EC 5.4.2.10). Catalysed by phosphoglucosamine mutase: glmM (RAS12_29470).
3. alpha-D-Glucosamine 1-phosphate => N-Acetyl-alpha-D-glucosamine 1-phosphate. Acetyl-CoA + alpha-D-Glucosamine 1-phosphate <=> CoA + N-Acetyl-alpha-D-glucosamine 1-phosphate (R05332, EC 2.3.1.157). Catalysed by bifunctional UDP-N-acetylglucosamine pyrophosphorylase / glucosamine-1-phosphate N-acetyltransferase: glmU (RAS12_20585).
4. N-Acetyl-alpha-D-glucosamine 1-phosphate => UDP-N-acetyl-alpha-D-glucosamine. UTP + N-Acetyl-alpha-D-glucosamine 1-phosphate <=> Diphosphate + UDP-N-acetyl-alpha-D-glucosamine (R00416, EC 2.7.7.23). Catalysed by bifunctional UDP-N-acetylglucosamine pyrophosphorylase / glucosamine-1-phosphate N-acetyltransferase: glmU.
5. UDP-N-acetyl-alpha-D-glucosamine => UDP-N-acetyl-3-(1-carboxyvinyl)-D-glucosamine. Phosphoenolpyruvate + UDP-N-acetyl-alpha-D-glucosamine <=> UDP-N-acetyl-3-(1-carboxyvinyl)-D-glucosamine + Orthophosphate (R00660, EC 2.5.1.7). Catalysed by UDP-N-acetylglucosamine 1-carboxyvinyltransferase: RAS12_03905, murA (RAS12_20780).
6. UDP-N-acetyl-3-(1-carboxyvinyl)-D-glucosamine => UDP-N-acetylmuramate. UDP-N-acetylmuramate + NAD+ <=> UDP-N-acetyl-3-(1-carboxyvinyl)-D-glucosamine + NADH + H+ (R03191, EC 1.3.1.98). Catalysed by UDP-N-acetylmuramate dehydrogenase: murB (RAS12_16735). Alternatively: UDP-N-acetylmuramate + NADP+ <=> UDP-N-acetyl-3-(1-carboxyvinyl)-D-glucosamine + NADPH + H+ (R03192, EC 1.3.1.98). Catalysed by UDP-N-acetylmuramate dehydrogenase: murB.

## ADP-LDmanHep biosynthesis, sedoheptulose-7P => ADP-LDmanHep (module M00064, complete in this genome)
1. Sedoheptulose 7-phosphate <=> D-glycero-beta-D-manno-Heptose 7-phosphate (R05645, EC 5.3.1.28). Catalysed by D-sedoheptulose 7-phosphate isomerase: RAS12_23260.
2. D-glycero-beta-D-manno-Heptose 7-phosphate => D-glycero-beta-D-manno-Heptose 1,7-bisphosphate. ATP + D-glycero-beta-D-manno-Heptose 7-phosphate <=> ADP + D-glycero-beta-D-manno-Heptose 1,7-bisphosphate (R05646, EC 2.7.1.167). Catalysed by D-glycero-beta-D-manno-heptose-7-phosphate kinase: rfaE1 (RAS12_14515).
3. D-glycero-beta-D-manno-Heptose 1,7-bisphosphate => D-glycero-beta-D-manno-Heptose 1-phosphate. D-glycero-beta-D-manno-Heptose 1,7-bisphosphate + H2O <=> D-glycero-beta-D-manno-Heptose 1-phosphate + Orthophosphate (R05647, EC 3.1.3.82). Catalysed by D-glycero-D-manno-heptose 1,7-bisphosphate phosphatase: gmhB (RAS12_17680).
4. D-glycero-beta-D-manno-Heptose 1-phosphate => ADP-D-glycero-beta-D-manno-heptose. ATP + D-glycero-beta-D-manno-Heptose 1-phosphate <=> Diphosphate + ADP-D-glycero-beta-D-manno-heptose (R05644, EC 2.7.7.70). Catalysed by D-glycero-beta-D-manno-heptose 1-phosphate adenylyltransferase: rfaE2 (RAS12_19490).
5. ADP-D-glycero-beta-D-manno-heptose <=> ADP-L-glycero-beta-D-manno-heptose (R05176, EC 5.1.3.20). Catalysed by ADP-L-glycero-D-manno-heptose 6-epimerase: rfaD (RAS12_14510).

## CMP-KDO biosynthesis, ribulose-5P => CMP-KDO (module M00063, complete in this genome)
1. D-Ribulose 5-phosphate => D-Arabinose 5-phosphate. D-Arabinose 5-phosphate <=> D-Ribulose 5-phosphate (R01530, EC 5.3.1.13). Catalysed by arabinose-5-phosphate isomerase: RAS12_23340.
2. D-Arabinose 5-phosphate => 3-Deoxy-D-manno-octulosonate 8-phosphate. 3-Deoxy-D-manno-octulosonate 8-phosphate + Orthophosphate <=> Phosphoenolpyruvate + D-Arabinose 5-phosphate + H2O (R03254, EC 2.5.1.55). Catalysed by 2-dehydro-3-deoxyphosphooctonate aldolase (KDO 8-P synthase): kdsA (RAS12_03180).
3. 3-Deoxy-D-manno-octulosonate 8-phosphate => 3-Deoxy-D-manno-octulosonate. 3-Deoxy-D-manno-octulosonate 8-phosphate + H2O <=> 3-Deoxy-D-manno-octulosonate + Orthophosphate (R03350, EC 3.1.3.45). Catalysed by 3-deoxy-D-manno-octulosonate 8-phosphate phosphatase (KDO 8-P phosphatase): RAS12_23335.
4. 3-Deoxy-D-manno-octulosonate => CMP-3-deoxy-D-manno-octulosonate. CTP + 3-Deoxy-D-manno-octulosonate <=> Diphosphate + CMP-3-deoxy-D-manno-octulosonate (R03351, EC 2.7.7.38). Catalysed by 3-deoxy-manno-octulosonate cytidylyltransferase (CMP-KDO synthetase): kdsB (RAS12_02710).

## dTDP-L-Rha biosynthesis, Glc-1P => dTDP-L-Rha (module M00793, complete in this genome)
1. D-Glucose 1-phosphate => dTDP-glucose. dTTP + D-Glucose 1-phosphate <=> Diphosphate + dTDP-glucose (R02328, EC 2.7.7.24). Catalysed by glucose-1-phosphate thymidylyltransferase: rfbA (RAS12_22695).
2. dTDP-glucose => dTDP-4-oxo-6-deoxy-D-glucose. dTDP-glucose <=> dTDP-4-oxo-6-deoxy-D-glucose + H2O (R06513, EC 4.2.1.46). Catalysed by dTDP-glucose 4,6-dehydratase: rfbB (RAS12_22705).
3. dTDP-4-oxo-6-deoxy-D-glucose <=> dTDP-4-dehydro-beta-L-rhamnose (R06514, EC 5.1.3.13). Catalysed by dTDP-4-dehydrorhamnose 3,5-epimerase: rfbC (RAS12_22690).
4. dTDP-4-dehydro-beta-L-rhamnose => dTDP-L-rhamnose. dTDP-L-rhamnose + NADP+ <=> dTDP-4-dehydro-beta-L-rhamnose + NADPH + H+ (R02777, EC 1.1.1.133). Catalysed by dTDP-4-dehydrorhamnose reductase: rfbD (RAS12_11515), RAS12_22560, rfbD (RAS12_22700).

## UDP-GalNAcA biosynthesis, UDP-GlcNAc => UDP-GalNAcA (module M01036, complete in this genome)
1. UDP-N-acetyl-alpha-D-glucosamine => UDP-N-acetyl-2-amino-2-deoxy-D-glucuronate. UDP-N-acetyl-alpha-D-glucosamine + 2 NAD+ + H2O <=> UDP-N-acetyl-2-amino-2-deoxy-D-glucuronate + 2 NADH + 2 H+ (R00421, EC 1.1.1.136). Catalysed by UDP-N-acetyl-D-glucosamine/UDP-N-acetyl-D-galactosamine dehydrogenase: tviB (RAS12_00065), RAS12_20440, tviB (RAS12_26380).
2. UDP-N-acetyl-2-amino-2-deoxy-D-glucuronate <=> UDP-N-acetyl-D-galactosaminuronic acid (R08706, EC 5.1.3.45). Catalysed by UDP-N-acetylglucosamine/UDP-N-acetyl-alpha-D-glucosaminouronate 4-epimerase: RAS12_26385.
3. From the substrate of step 1: UDP-N-acetyl-alpha-D-glucosamine <=> UDP-N-acetyl-D-galactosamine (R00418, EC 5.1.3.7). Catalysed by UDP-N-acetylglucosamine/UDP-N-acetyl-alpha-D-glucosaminouronate 4-epimerase: RAS12_26385.
4. UDP-N-acetyl-D-galactosamine => UDP-N-acetyl-D-galactosaminuronic acid. UDP-N-acetyl-D-galactosamine + 2 NAD+ + H2O <=> UDP-N-acetyl-D-galactosaminuronic acid + 2 NADH + 2 H+ (R06894, EC 1.1.1.-). Catalysed by UDP-N-acetyl-D-glucosamine/UDP-N-acetyl-D-galactosamine dehydrogenase: tviB, RAS12_20440.

## UDP-MurNAc biosynthesis, anhMurNAc => UDP-MurNAc (module M00996, complete in this genome)
1. 1,6-Anhydro-N-acetyl-beta-muramate => N-Acetylmuramic acid 6-phosphate. ATP + 1,6-Anhydro-N-acetyl-beta-muramate + H2O <=> ADP + N-Acetylmuramic acid 6-phosphate (R12755, EC 2.7.1.170). Catalysed by anhydro-N-acetylmuramic acid kinase: RAS12_18745.
2. N-Acetylmuramic acid 6-phosphate => N-Acetylmuramate. N-Acetylmuramic acid 6-phosphate + H2O <=> N-Acetylmuramate + Orthophosphate (R11785, EC 3.1.3.105). Catalysed by N-acetyl-D-muramate 6-phosphate phosphatase: RAS12_14585.
3. N-Acetylmuramate => N-Acetylmuramic acid alpha-1-phosphate. N-Acetylmuramate + ATP <=> N-Acetylmuramic acid alpha-1-phosphate + ADP (R11024, EC 2.7.1.221). Catalysed by N-acetylmuramate 1-kinase: RAS12_17745.
4. N-Acetylmuramic acid alpha-1-phosphate => UDP-N-acetylmuramate. N-Acetylmuramic acid alpha-1-phosphate + UTP <=> UDP-N-acetylmuramate + Diphosphate (R11025, EC 2.7.7.99). Catalysed by N-acetyl-alpha-D-muramate 1-phosphate uridylyltransferase: RAS12_17750.

## GDP-Man biosynthesis, Fru-6P => GDP-Man (module M01000, complete in this genome)
1. D-Fructose 6-phosphate <=> D-Mannose 6-phosphate. D-Mannose 6-phosphate <=> D-Fructose 6-phosphate (R00772, EC 5.3.1.8). Catalysed by mannose-1-phosphate guanylyltransferase / mannose-6-phosphate isomerase: RAS12_01260.
2. D-Mannose 6-phosphate <=> D-Mannose 1-phosphate (R01818, EC 5.4.2.8). Catalysed by phosphomannomutase / phosphoglucomutase: RAS12_01285, RAS12_26425.
3. D-Mannose 1-phosphate => GDP-mannose. GTP + D-Mannose 1-phosphate <=> Diphosphate + GDP-mannose (R00885, EC 2.7.7.13). Catalysed by mannose-1-phosphate guanylyltransferase / mannose-6-phosphate isomerase: RAS12_01260.

## GDP-L-Fuc biosynthesis, GDP-Man => GDP-L-Fuc (module M01016, complete in this genome)
1. GDP-mannose => GDP-4-dehydro-6-deoxy-D-mannose. GDP-mannose <=> GDP-4-dehydro-6-deoxy-D-mannose + H2O (R00888, EC 4.2.1.47). Catalysed by GDPmannose 4,6-dehydratase: gmd (RAS12_01250).
2. GDP-4-dehydro-6-deoxy-D-mannose => GDP-L-fucose. GDP-L-fucose + NADP+ <=> GDP-4-dehydro-6-deoxy-D-mannose + NADPH + H+ (R05692, EC 1.1.1.271). Catalysed by GDP-L-fucose synthase: RAS12_01245.

## UDP-Glc biosynthesis, Glc => UDP-Glc (module M00549, partly present)
1. alpha-D-Glucose => alpha-D-Glucose 6-phosphate. Reaction R01786 or R02189. No gene is listed for this step.
2. alpha-D-Glucose 6-phosphate => D-Glucose 1-phosphate. D-Glucose 1-phosphate <=> alpha-D-Glucose 6-phosphate (R00959, EC 5.4.2.2). Catalysed by phosphomannomutase / phosphoglucomutase: RAS12_01285, RAS12_26425.
3. D-Glucose 1-phosphate => UDP-glucose. UTP + D-Glucose 1-phosphate <=> Diphosphate + UDP-glucose (R00289, EC 2.7.7.9). Catalysed by UTP--glucose-1-phosphate uridylyltransferase: galU (RAS12_17065).

## UDP-L-FucNAc biosynthesis, UDP-GlcNAc => UDP-L-FucNAc (module M00923, partly present)
1. UDP-N-acetyl-alpha-D-glucosamine => UDP-2-acetamido-2,6-dideoxy-beta-L-arabino-hexos-4-ulose. UDP-N-acetyl-alpha-D-glucosamine <=> UDP-2-acetamido-2,6-dideoxy-beta-L-arabino-hexos-4-ulose + H2O (R09697, EC 4.2.1.115). Catalysed by UDP-N-acetylglucosamine 4,6-dehydratase: RAS12_22565.
2. UDP-2-acetamido-2,6-dideoxy-beta-L-arabino-hexos-4-ulose => UDP-2-acetamido-2,6-dideoxy-beta-L-lyxo-4-hexulose. Reaction R12553. No gene is listed for this step.
3. UDP-2-acetamido-2,6-dideoxy-beta-L-lyxo-4-hexulose => UDP-2-acetamido-2,6-dideoxy-beta-L-talose. Reaction R12552. No gene is listed for this step.
4. UDP-2-acetamido-2,6-dideoxy-beta-L-talose <=> UDP-N-acetyl-beta-L-fucosamine (R10676, EC 5.1.3.28). Catalysed by UDP-N-acetyl-L-fucosamine synthase: wecB (RAS12_22570).

## GDP-DDmanHep biosynthesis, sedoheptulose-7P => GDP-DDmanHep (module M01028, partly present)
1. Sedoheptulose 7-phosphate <=> D-glycero-alpha-D-manno-Heptose 7-phosphate (R09769, EC 5.3.1.28). Catalysed by D-sedoheptulose 7-phosphate isomerase: RAS12_23260.
2. D-glycero-alpha-D-manno-Heptose 7-phosphate => D-glycero-alpha-D-manno-Heptose 1,7-bisphosphate. Reaction R09770. No gene is listed for this step.
3. D-glycero-alpha-D-manno-Heptose 1,7-bisphosphate => D-glycero-alpha-D-manno-Heptose 1-phosphate. D-glycero-alpha-D-manno-Heptose 1,7-bisphosphate + H2O <=> D-glycero-alpha-D-manno-Heptose 1-phosphate + Orthophosphate (R09771, EC 3.1.3.83). Catalysed by D-glycero-D-manno-heptose 1,7-bisphosphate phosphatase: gmhB.
4. D-glycero-alpha-D-manno-Heptose 1-phosphate => GDP-D-glycero-alpha-D-manno-heptose. Reaction R09772. No gene is listed for this step.

## Further reactions
  CDP-4-dehydro-6-deoxy-D-glucose => CDP-4-dehydro-3,6-dideoxy-D-glucose. CDP-4-dehydro-3,6-dideoxy-D-glucose + NAD+ + H2O <=> CDP-4-dehydro-6-deoxy-D-glucose + NADH + H+ (R03391, EC 1.17.1.1). Catalysed by CDP-4-dehydro-6-deoxyglucose reductase, E3: RAS12_12465, RAS12_19995.
  CDP-4-dehydro-6-deoxy-D-glucose => CDP-4-dehydro-3,6-dideoxy-D-glucose. CDP-4-dehydro-3,6-dideoxy-D-glucose + NADP+ + H2O <=> CDP-4-dehydro-6-deoxy-D-glucose + NADPH + H+ (R03392, EC 1.17.1.1). Catalysed by CDP-4-dehydro-6-deoxyglucose reductase, E3: RAS12_12465, RAS12_19995.
  UDP-glucose => UDP-glucuronate. UDP-glucose + H2O + 2 NAD+ <=> UDP-glucuronate + 2 NADH + 2 H+ (R00286, EC 1.1.1.22). Catalysed by UDPglucose 6-dehydrogenase: RAS12_20575.
  UDP-N-acetyl-alpha-D-glucosamine <=> UDP-N-acetyl-D-mannosamine (R00420, EC 5.1.3.14). Catalysed by UDP-N-acetylglucosamine 2-epimerase (non-hydrolysing): wecB (RAS12_14605).
  UDP-glucose <=> UDP-alpha-D-galactose (R00291, EC 5.1.3.2). Catalysed by UDP-glucose 4-epimerase: galE (RAS12_01295).
  alpha-D-Glucose 6-phosphate <=> D-Fructose 6-phosphate (R13199, EC 5.3.1.9). Catalysed by glucose-6-phosphate isomerase: pgi (RAS12_01290), pgi (RAS12_07635), pgi (RAS12_26420).
  N-Acetyl-D-glucosamine => N-Acetyl-alpha-D-glucosamine 1-phosphate. N-Acetyl-D-glucosamine + ATP <=> N-Acetyl-alpha-D-glucosamine 1-phosphate + ADP (R08968, EC 2.7.1.162, 2.7.1.-). Catalysed by N-acetylmuramate 1-kinase: RAS12_17745.

## Modules complete in this genome
  CMP-KDO biosynthesis, ribulose-5P => CMP-KDO (M00063)
  ADP-LDmanHep biosynthesis, sedoheptulose-7P => ADP-LDmanHep (M00064)
  dTDP-L-Rha biosynthesis, Glc-1P => dTDP-L-Rha (M00793)
  UDP-GlcNAc biosynthesis, prokaryotes, Fru-6P => UDP-GlcNAc (M00909)
  UDP-MurNAc biosynthesis, Fru-6P => UDP-MurNAc (M00995)
  GDP-L-Fuc biosynthesis, GDP-Man => GDP-L-Fuc (M01016)
  UDP-GalNAcA biosynthesis, UDP-GlcNAc => UDP-GalNAcA (M01036)
  UDP-MurNAc biosynthesis, anhMurNAc => UDP-MurNAc (M00996)
  GDP-Man biosynthesis, Fru-6P => GDP-Man (M01000)
